AUG15_reduced_model_CF_ZeLa_P2_Bio148 (LewisLabUCSD/iCHO3K): GALACTOSE METABOLISM
Organism: an organism or community that the file does not name
10 reactions and 17 genes.

reaction | equation | compartment | EC | gene rule | PMID
GapFill-R01100 | h2o + lactose ⇌ d-glucose + d-galactose | cytosol | - | Lct | -
GALK: galactokinase | atp c10h12n5o13p3 + d-galactose → H+ + adp c10h12n5o10p2 + alpha-d-galactose 1-phosphate | cytosol | - | Galk1 or Galk2 | -
GALT: BiGGRxn35 | H+ + Uridine 5'-triphosphate + alpha-d-galactose 1-phosphate ⇌ diphosphate + udpgalactose | cytosol | 2.7.7.10, 2.7.7.64 | Galt | -
UDPG4E: UDPglucose 4-epimerase | udpglucose ⇌ udpgalactose | cytosol | 5.1.3.2 | Gale or LOC100759306 | -
UGLT: UDPglucose--hexose-1-phosphate uridylyltransferase | udpglucose + alpha-d-galactose 1-phosphate ⇌ d-glucose 1-phosphate + udpgalactose | cytosol | 2.7.7.12 | Galt | -
GALU: UTP-glucose-1-phosphate uridylyltransferase | H+ + Uridine 5'-triphosphate + d-glucose 1-phosphate ⇌ diphosphate + udpglucose | cytosol | - | Ugp2 | -
GALOR: D-Galactose:NADP+ 1-oxidoreductase | H+ + NADPH + d-galactose ⇌ NADP+ + galactitol | cytosol | 1.1.1.21 | Akr1b1 or Akr1b8 or Akr1a1 | -
LACZe: b-galactosidase, extracellular | h2o + lactose c12h22o11 → d-galactose + d-glucose | extracellular space | 3.2.1.108, 3.2.1.23 | Lct or Glb1 | -
LACZly: b-galactosidase,lysosomal | h2o + lactose → d-galactose + d-glucose | lysosome | 3.2.1.108, 3.2.1.23 | (Ctsa and Glb1 and Galns and Neu1) or (Ctsa and Glb1) | -
UGALGTg: UDPgalactose:D-glucose 4-beta-D-galactosyltransferase, Golgi apparatus | udpgalactose + d-glucose → H+ + udp c9h11n2o12p2 + lactose c12h22o11 | Golgi apparatus | 2.4.1.22 | (B4galt1 and Lalba) or (B4galt2 and Lalba) | -

Genes: Galk1, Galk2, Akr1b1, Akr1b8, Akr1a1, Galt, Ugp2, Lct, Glb1, Ctsa, Galns, Neu1, Gale, LOC100759306, B4galt1, Lalba, B4galt2